Biosynthesis of secondary metabolites - Thiothrix unzii (part 1 of 2)
KEGG pathway tun01110
Organism: Thiothrix unzii (Prokaryotes > Bacteria > other Gammaproteobacteria > Thiothrix)
Derived from the reference map by orthology, which does not show that the pathway is active here.
Only part of this genome's gene assignments is listed here.
Class: Pathway map

[Valine/isoleucine biosynthesis, pyruvate => valine / 2-oxobutanoate => isoleucine (module M00019, complete in this genome)]
(1) Pyruvate <=> (S)-2-Acetolactate. (S)-2-Acetolactate + CO2 <=> 2 Pyruvate (R00226, EC 2.2.1.6). Catalysed by acetolactate synthase I/II/III large subunit: J9260_05830, ilvB (J9260_07630); acetolactate synthase I/III small subunit: ilvN (J9260_07625).
(2) (S)-2-Acetolactate <=> 3-Hydroxy-3-methyl-2-oxobutanoic acid (R05071, EC 1.1.1.86). Catalysed by ketol-acid reductoisomerase: ilvC (J9260_07620).
(3) 3-Hydroxy-3-methyl-2-oxobutanoic acid <=> (R)-2,3-Dihydroxy-3-methylbutanoate. (R)-2,3-Dihydroxy-3-methylbutanoate + NADP+ <=> 3-Hydroxy-3-methyl-2-oxobutanoic acid + NADPH + H+ (R04440, EC 1.1.1.86). Catalysed by ketol-acid reductoisomerase: ilvC.
* Alternative to steps 2-3: (S)-2-Acetolactate => (R)-2,3-Dihydroxy-3-methylbutanoate. (R)-2,3-Dihydroxy-3-methylbutanoate + NADP+ <=> (S)-2-Acetolactate + NADPH + H+ (R04439, EC 1.1.1.86). Catalysed by ketol-acid reductoisomerase: ilvC.
(4) (R)-2,3-Dihydroxy-3-methylbutanoate <=> 3-Methyl-2-oxobutanoic acid. (R)-2,3-Dihydroxy-3-methylbutanoate <=> 3-Methyl-2-oxobutanoic acid + H2O (R04441, EC 4.2.1.9). Catalysed by dihydroxy-acid dehydratase: ilvD (J9260_16165).
(5) 3-Methyl-2-oxobutanoic acid <=> L-Valine. L-Valine + 2-Oxoglutarate <=> 3-Methyl-2-oxobutanoic acid + L-Glutamate (R01214, EC 2.6.1.42). Catalysed by branched-chain amino acid aminotransferase: ilvE (J9260_01180), J9260_01620.
(6) New starting compound: 2-Oxobutanoate <=> (S)-2-Aceto-2-hydroxybutanoate. Pyruvate + 2-Oxobutanoate <=> (S)-2-Aceto-2-hydroxybutanoate + CO2 (R08648, EC 2.2.1.6). Catalysed by acetolactate synthase I/II/III large subunit: J9260_05830, ilvB; acetolactate synthase I/III small subunit: ilvN.
(7) (S)-2-Aceto-2-hydroxybutanoate <=> (R)-3-Hydroxy-3-methyl-2-oxopentanoate (R05069, EC 1.1.1.86). Catalysed by ketol-acid reductoisomerase: ilvC.
(8) (R)-3-Hydroxy-3-methyl-2-oxopentanoate <=> (R)-2,3-Dihydroxy-3-methylpentanoate. (R)-2,3-Dihydroxy-3-methylpentanoate + NADP+ <=> (R)-3-Hydroxy-3-methyl-2-oxopentanoate + NADPH + H+ (R05068, EC 1.1.1.86). Catalysed by ketol-acid reductoisomerase: ilvC.
(9) (R)-2,3-Dihydroxy-3-methylpentanoate <=> (S)-3-Methyl-2-oxopentanoic acid. (R)-2,3-Dihydroxy-3-methylpentanoate <=> (S)-3-Methyl-2-oxopentanoic acid + H2O (R05070, EC 4.2.1.9). Catalysed by dihydroxy-acid dehydratase: ilvD.
(10) (S)-3-Methyl-2-oxopentanoic acid <=> L-Isoleucine. L-Isoleucine + 2-Oxoglutarate <=> (S)-3-Methyl-2-oxopentanoic acid + L-Glutamate (R02199, EC 2.6.1.42). Catalysed by branched-chain amino acid aminotransferase: ilvE, J9260_01620.

[Heme biosynthesis, plants and bacteria, glutamate => heme (module M00121, complete in this genome)]
(1) L-Glutamate <=> L-Glutamyl-tRNA(Glu). tRNA(Glu) + L-Glutamate + ATP <=> L-Glutamyl-tRNA(Glu) + Diphosphate + AMP (R05578, EC 6.1.1.17). Catalysed by glutamyl-tRNA synthetase: gltX (J9260_11445).
(2) L-Glutamyl-tRNA(Glu) <=> (S)-4-Amino-5-oxopentanoate. L-Glutamyl-tRNA(Glu) + NADPH + H+ <=> (S)-4-Amino-5-oxopentanoate + tRNA(Glu) + NADP+ (R04109, EC 1.2.1.70). Catalysed by glutamyl-tRNA reductase: J9260_10475.
(3) (S)-4-Amino-5-oxopentanoate <=> 5-Aminolevulinate. 5-Aminolevulinate <=> (S)-4-Amino-5-oxopentanoate (R02272, EC 5.4.3.8). Catalysed by glutamate-1-semialdehyde 2,1-aminomutase: hemL (J9260_14540).
(4) 5-Aminolevulinate <=> Porphobilinogen. 2 5-Aminolevulinate <=> Porphobilinogen + 2 H2O (R00036, EC 4.2.1.24). Catalysed by porphobilinogen synthase: hemB (J9260_07070).
(5) Porphobilinogen <=> Hydroxymethylbilane. 4 Porphobilinogen + H2O <=> Hydroxymethylbilane + 4 Ammonia (R00084, EC 2.5.1.61). Catalysed by hydroxymethylbilane synthase: hemC (J9260_15780).
(6) Hydroxymethylbilane <=> Uroporphyrinogen III. Hydroxymethylbilane <=> Uroporphyrinogen III + H2O (R03165, EC 4.2.1.75). Catalysed by uroporphyrinogen-III synthase: J9260_15785.
(7) Uroporphyrinogen III <=> Coproporphyrinogen III. Uroporphyrinogen III <=> Coproporphyrinogen III + 4 CO2 (R03197, EC 4.1.1.37). Catalysed by uroporphyrinogen decarboxylase: hemE (J9260_11915).
(8) Coproporphyrinogen III <=> Protoporphyrinogen IX. Coproporphyrinogen III + Oxygen <=> Protoporphyrinogen IX + 2 CO2 + 2 H2O (R03220, EC 1.3.3.3). Catalysed by coproporphyrinogen III oxidase: hemF (J9260_16115). Alternatively: Coproporphyrinogen III + 2 S-Adenosyl-L-methionine <=> Protoporphyrinogen IX + 2 CO2 + 2 L-Methionine + 2 5'-Deoxyadenosine (R06895, EC 1.3.98.3). Catalysed by oxygen-independent coproporphyrinogen III oxidase: hemN (J9260_04155).
(9) Protoporphyrinogen IX => Protoporphyrin. Protoporphyrinogen IX + 3 Acceptor <=> Protoporphyrin + 3 Reduced acceptor (R12605, EC 1.3.99.-). Catalysed by protoporphyrinogen IX oxidase: hemJ (J9260_12785).
(10) Protoporphyrin <=> Heme. Protoporphyrin + Fe2+ <=> Heme + 2 H+ (R00310, EC 4.98.1.1). Catalysed by protoporphyrin/coproporphyrin ferrochelatase: J9260_17725.

[Riboflavin biosynthesis, plants and bacteria, GTP => riboflavin/FMN/FAD (module M00125, complete in this genome)]
(1) GTP <=> 2,5-Diamino-6-(5-phospho-D-ribosylamino)pyrimidin-4(3H)-one. GTP + 4 H2O <=> Formate + 2,5-Diamino-6-(5-phospho-D-ribosylamino)pyrimidin-4(3H)-one + 2 Orthophosphate (R00425, EC 3.5.4.25). Catalysed by 3,4-dihydroxy 2-butanone 4-phosphate synthase / GTP cyclohydrolase II: ribB (J9260_05485).
(2) 2,5-Diamino-6-(5-phospho-D-ribosylamino)pyrimidin-4(3H)-one <=> 5-Amino-6-(5'-phosphoribosylamino)uracil. 2,5-Diamino-6-(5-phospho-D-ribosylamino)pyrimidin-4(3H)-one + H2O <=> 5-Amino-6-(5'-phosphoribosylamino)uracil + Ammonia (R03459, EC 3.5.4.26). Catalysed by diaminohydroxyphosphoribosylaminopyrimidine deaminase / 5-amino-6-(5-phosphoribosylamino)uracil reductase: ribD (J9260_08625).
(3) 5-Amino-6-(5'-phosphoribosylamino)uracil <=> 5-Amino-6-(5'-phospho-D-ribitylamino)uracil. 5-Amino-6-(5'-phospho-D-ribitylamino)uracil + NADP+ <=> 5-Amino-6-(5'-phosphoribosylamino)uracil + NADPH + H+ (R03458, EC 1.1.1.193). Catalysed by diaminohydroxyphosphoribosylaminopyrimidine deaminase / 5-amino-6-(5-phosphoribosylamino)uracil reductase: ribD.
(4) 5-Amino-6-(5'-phospho-D-ribitylamino)uracil <=> 5-Amino-6-(1-D-ribitylamino)uracil. 5-Amino-6-(5'-phospho-D-ribitylamino)uracil + H2O <=> 5-Amino-6-(1-D-ribitylamino)uracil + Orthophosphate (R07280, EC 3.1.3.104). Catalysed by FMN hydrolase / 5-amino-6-(5-phospho-D-ribitylamino)uracil phosphatase: J9260_14450.
(5) New starting compound: D-Ribulose 5-phosphate <=> L-3,4-Dihydroxybutan-2-one 4-phosphate. D-Ribulose 5-phosphate <=> L-3,4-Dihydroxybutan-2-one 4-phosphate + Formate (R07281, EC 4.1.99.12). Catalysed by 3,4-dihydroxy 2-butanone 4-phosphate synthase / GTP cyclohydrolase II: ribB.
(6) 5-Amino-6-(1-D-ribitylamino)uracil + L-3,4-Dihydroxybutan-2-one 4-phosphate <=> 6,7-Dimethyl-8-(D-ribityl)lumazine. 5-Amino-6-(1-D-ribitylamino)uracil + L-3,4-Dihydroxybutan-2-one 4-phosphate <=> 6,7-Dimethyl-8-(D-ribityl)lumazine + 2 H2O + Orthophosphate (R04457, EC 2.5.1.78). Catalysed by 6,7-dimethyl-8-ribityllumazine synthase: ribE (J9260_05490).
(7) 6,7-Dimethyl-8-(D-ribityl)lumazine <=> Riboflavin. 2 6,7-Dimethyl-8-(D-ribityl)lumazine <=> Riboflavin + 5-Amino-6-(1-D-ribitylamino)uracil (R00066, EC 2.5.1.9). Catalysed by riboflavin synthase: J9260_08610.
(8) Riboflavin <=> FMN. ATP + Riboflavin <=> ADP + FMN (R00549, EC 2.7.1.26). Catalysed by riboflavin kinase / FMN adenylyltransferase: ribF (J9260_16145).
(9) FMN <=> FAD. ATP + FMN <=> Diphosphate + FAD (R00161, EC 2.7.7.2). Catalysed by riboflavin kinase / FMN adenylyltransferase: ribF.

[Histidine biosynthesis, PRPP => histidine (module M00026, complete in this genome)]
(1) 5-Phospho-alpha-D-ribose 1-diphosphate <=> 1-(5-Phospho-D-ribosyl)-ATP. 1-(5-Phospho-D-ribosyl)-ATP + Diphosphate <=> ATP + 5-Phospho-alpha-D-ribose 1-diphosphate (R01071, EC 2.4.2.17). Catalysed by ATP phosphoribosyltransferase: J9260_11345.
(2) 1-(5-Phospho-D-ribosyl)-ATP <=> Phosphoribosyl-AMP. 1-(5-Phospho-D-ribosyl)-ATP + H2O <=> Phosphoribosyl-AMP + Diphosphate (R04035, EC 3.6.1.31). Catalysed by phosphoribosyl-ATP pyrophosphohydrolase: J9260_16430.
(3) Phosphoribosyl-AMP <=> 5-(5-Phospho-D-ribosylaminoformimino)-1-(5-phosphoribosyl)-imidazole-4-carboxamide. Phosphoribosyl-AMP + H2O <=> 5-(5-Phospho-D-ribosylaminoformimino)-1-(5-phosphoribosyl)-imidazole-4-carboxamide (R04037, EC 3.5.4.19). Catalysed by phosphoribosyl-AMP cyclohydrolase: hisI (J9260_14795).
(4) 5-(5-Phospho-D-ribosylaminoformimino)-1-(5-phosphoribosyl)-imidazole-4-carboxamide <=> N-(5'-Phospho-D-1'-ribulosylformimino)-5-amino-1-(5''-phospho-D-ribosyl)-4-imidazolecarboxamide (R04640, EC 5.3.1.16). Catalysed by phosphoribosylformimino-5-aminoimidazole carboxamide ribotide isomerase: hisA (J9260_16440).
(5) N-(5'-Phospho-D-1'-ribulosylformimino)-5-amino-1-(5''-phospho-D-ribosyl)-4-imidazolecarboxamide <=> D-erythro-1-(Imidazol-4-yl)glycerol 3-phosphate. N-(5'-Phospho-D-1'-ribulosylformimino)-5-amino-1-(5''-phospho-D-ribosyl)-4-imidazolecarboxamide + L-Glutamine <=> D-erythro-1-(Imidazol-4-yl)glycerol 3-phosphate + 1-(5'-Phosphoribosyl)-5-amino-4-imidazolecarboxamide + L-Glutamate (R04558, EC 4.3.2.10). Catalysed by imidazole glycerol-phosphate synthase subunit HisF: hisF (J9260_16435); imidazole glycerol-phosphate synthase subunit HisH: hisH (J9260_14495).
(6) D-erythro-1-(Imidazol-4-yl)glycerol 3-phosphate <=> 3-(Imidazol-4-yl)-2-oxopropyl phosphate. D-erythro-1-(Imidazol-4-yl)glycerol 3-phosphate <=> 3-(Imidazol-4-yl)-2-oxopropyl phosphate + H2O (R03457, EC 4.2.1.19). Catalysed by imidazoleglycerol-phosphate dehydratase: hisB (J9260_14500).
(7) 3-(Imidazol-4-yl)-2-oxopropyl phosphate <=> L-Histidinol phosphate. L-Histidinol phosphate + 2-Oxoglutarate <=> 3-(Imidazol-4-yl)-2-oxopropyl phosphate + L-Glutamate (R03243, EC 2.6.1.9). Catalysed by histidinol-phosphate aminotransferase: J9260_04715, J9260_04930.
(8) L-Histidinol phosphate <=> L-Histidinol. Reaction R03013.
(9) L-Histidinol <=> L-Histidinal. L-Histidinol + NAD+ <=> L-Histidinal + NADH + H+ (R03012, EC 1.1.1.23). Catalysed by histidinol dehydrogenase: hisD (J9260_11335).
(10) L-Histidinal <=> L-Histidine. L-Histidinal + H2O + NAD+ <=> L-Histidine + NADH + H+ (R01163, EC 1.1.1.23). Catalysed by histidinol dehydrogenase: hisD.

[Ubiquinone biosynthesis, prokaryotes, chorismate (+ polyprenyl-PP) => ubiquinol (module M00117, complete in this genome)]
(1) Chorismate <=> 4-Hydroxybenzoate. 4-Hydroxybenzoate + Pyruvate <=> Chorismate (R01302, EC 4.1.3.40). Catalysed by chorismate lyase / 3-hydroxybenzoate synthase: J9260_13960.
(2) 4-Hydroxybenzoate + all-trans-Polyprenyl diphosphate <=> 4-Hydroxy-3-polyprenylbenzoate. all-trans-Polyprenyl diphosphate + 4-Hydroxybenzoate <=> 4-Hydroxy-3-polyprenylbenzoate + Diphosphate (R05000, EC 2.5.1.39). Catalysed by 4-hydroxybenzoate polyprenyltransferase: ubiA (J9260_15825).
(3) 4-Hydroxy-3-polyprenylbenzoate <=> 2-Polyprenylphenol. 2-Polyprenylphenol + CO2 <=> 4-Hydroxy-3-polyprenylbenzoate (R04985, EC 4.1.1.98). Catalysed by 4-hydroxy-3-polyprenylbenzoate decarboxylase: ubiD (J9260_16875); flavin prenyltransferase: J9260_02610.
(4) 2-Polyprenylphenol <=> 2-Polyprenyl-6-hydroxyphenol. 2-Polyprenylphenol + NADPH + H+ + Oxygen <=> 2-Polyprenyl-6-hydroxyphenol + NADP+ + H2O (R08768, EC 1.14.13.240). Catalysed by 2-polyprenylphenol 6-hydroxylase: J9260_13510.
(5) 2-Polyprenyl-6-hydroxyphenol <=> 2-Polyprenyl-6-methoxyphenol. 2-Polyprenyl-6-hydroxyphenol + S-Adenosyl-L-methionine <=> 2-Polyprenyl-6-methoxyphenol + S-Adenosyl-L-homocysteine (R08769, EC 2.1.1.222). Catalysed by 2-polyprenyl-6-hydroxyphenyl methylase / 3-demethylubiquinone-9 3-methyltransferase: ubiG (J9260_08470), J9260_17520.
(6) 2-Polyprenyl-6-methoxyphenol <=> 2-Methoxy-6-all-trans-polyprenyl-1,4-benzoquinol. 2-Polyprenyl-6-methoxyphenol + Oxygen <=> 2-Methoxy-6-all-trans-polyprenyl-1,4-benzoquinol + H2O (R12658, EC 1.14.13.-). Catalysed by 2-octaprenyl-6-methoxyphenol hydroxylase: ubiH (J9260_13055).
(7) 2-Methoxy-6-all-trans-polyprenyl-1,4-benzoquinol <=> 5-Methoxy-2-methyl-3-(all-trans-polyprenyl)benzene-1,4-diol. S-Adenosyl-L-methionine + 2-Methoxy-6-all-trans-polyprenyl-1,4-benzoquinol <=> S-Adenosyl-L-homocysteine + 5-Methoxy-2-methyl-3-(all-trans-polyprenyl)benzene-1,4-diol (R09737, EC 2.1.1.201). Catalysed by demethylmenaquinone methyltransferase / 2-methoxy-6-polyprenyl-1,4-benzoquinol methylase: ubiE (J9260_17480).
(8) 5-Methoxy-2-methyl-3-(all-trans-polyprenyl)benzene-1,4-diol <=> 3-Demethylubiquinol. 5-Methoxy-2-methyl-3-(all-trans-polyprenyl)benzene-1,4-diol + Reduced acceptor + Oxygen <=> 3-Demethylubiquinol + Acceptor + H2O (R12067, EC 1.14.99.60). Catalysed by 3-demethoxyubiquinol 3-hydroxylase: coq7 (J9260_00165).
(9) 3-Demethylubiquinol <=> Ubiquinol. S-Adenosyl-L-methionine + 3-Demethylubiquinol <=> S-Adenosyl-L-homocysteine + Ubiquinol (R12657, EC 2.1.1.64). Catalysed by 2-polyprenyl-6-hydroxyphenyl methylase / 3-demethylubiquinone-9 3-methyltransferase: ubiG, J9260_17520.

[Siroheme biosynthesis, glutamyl-tRNA => siroheme (module M00846, complete in this genome)]
(1) L-Glutamyl-tRNA(Glu) <=> (S)-4-Amino-5-oxopentanoate. Reaction R04109 (J9260_10475), as in step 2 of module M00121.
(2) (S)-4-Amino-5-oxopentanoate <=> 5-Aminolevulinate. Reaction R02272 (hemL), as in step 3 of module M00121.
(3) 5-Aminolevulinate <=> Porphobilinogen. Reaction R00036 (hemB), as in step 4 of module M00121.
(4) Porphobilinogen <=> Hydroxymethylbilane. Reaction R00084 (hemC), as in step 5 of module M00121.
(5) Hydroxymethylbilane <=> Uroporphyrinogen III. Reaction R03165 (J9260_15785), as in step 6 of module M00121.
(6) Uroporphyrinogen III <=> Precorrin 2. 2 S-Adenosyl-L-methionine + Uroporphyrinogen III <=> 2 S-Adenosyl-L-homocysteine + Precorrin 2 (R03194, EC 2.1.1.107). Catalysed by uroporphyrin-III C-methyltransferase / precorrin-2 dehydrogenase / sirohydrochlorin ferrochelatase: cobA (J9260_02955); uroporphyrin-III C-methyltransferase: J9260_15790.
(7) Precorrin 2 <=> Sirohydrochlorin. Precorrin 2 + NAD+ <=> Sirohydrochlorin + NADH + H+ (R03947, EC 1.3.1.76). Catalysed by uroporphyrin-III C-methyltransferase / precorrin-2 dehydrogenase / sirohydrochlorin ferrochelatase: cobA.
(8) Sirohydrochlorin <=> Siroheme. Siroheme + 2 H+ <=> Fe2+ + Sirohydrochlorin (R02864, EC 4.99.1.4). Catalysed by uroporphyrin-III C-methyltransferase / precorrin-2 dehydrogenase / sirohydrochlorin ferrochelatase: cobA; sirohydrochlorin ferrochelatase: J9260_13095.

[Shikimate pathway, phosphoenolpyruvate + erythrose-4P => chorismate (module M00022, complete in this genome)]
(1) Phosphoenolpyruvate + D-Erythrose 4-phosphate <=> 2-Dehydro-3-deoxy-D-arabino-heptonate 7-phosphate. Phosphoenolpyruvate + D-Erythrose 4-phosphate + H2O <=> 2-Dehydro-3-deoxy-D-arabino-heptonate 7-phosphate + Orthophosphate (R01826, EC 2.5.1.54). Catalysed by 3-deoxy-7-phosphoheptulonate synthase: aroG (J9260_11340).
(2) 2-Dehydro-3-deoxy-D-arabino-heptonate 7-phosphate <=> 3-Dehydroquinate. 2-Dehydro-3-deoxy-D-arabino-heptonate 7-phosphate <=> 3-Dehydroquinate + Orthophosphate (R03083, EC 4.2.3.4). Catalysed by 3-dehydroquinate synthase: aroB (J9260_11870).
(3) 3-Dehydroquinate <=> 3-Dehydroshikimate. 3-Dehydroquinate <=> 3-Dehydroshikimate + H2O (R03084, EC 4.2.1.10). Catalysed by 3-dehydroquinate dehydratase II: aroQ (J9260_05430).
(4) 3-Dehydroshikimate <=> Shikimate. Shikimate + NADP+ <=> 3-Dehydroshikimate + NADPH + H+ (R02413, EC 1.1.1.25). Catalysed by shikimate dehydrogenase: aroE (J9260_08265).
(5) Shikimate <=> Shikimate 3-phosphate. ATP + Shikimate <=> ADP + Shikimate 3-phosphate (R02412, EC 2.7.1.71). Catalysed by shikimate kinase: J9260_11875.
(6) Shikimate 3-phosphate <=> 5-O-(1-Carboxyvinyl)-3-phosphoshikimate. Phosphoenolpyruvate + Shikimate 3-phosphate <=> Orthophosphate + 5-O-(1-Carboxyvinyl)-3-phosphoshikimate (R03460, EC 2.5.1.19). Catalysed by 3-phosphoshikimate 1-carboxyvinyltransferase: aroA (J9260_07160).
(7) 5-O-(1-Carboxyvinyl)-3-phosphoshikimate <=> Chorismate. 5-O-(1-Carboxyvinyl)-3-phosphoshikimate <=> Chorismate + Orthophosphate (R01714, EC 4.2.3.5). Catalysed by chorismate synthase: aroC (J9260_02700).

[Tryptophan biosynthesis, chorismate => tryptophan (module M00023, complete in this genome)]
(1) Chorismate <=> Anthranilate. Chorismate + Ammonia <=> Anthranilate + Pyruvate + H2O (R00985, EC 4.1.3.27). Catalysed by anthranilate synthase component I: J9260_03535; anthranilate synthase component II: J9260_03530. Alternatively: Chorismate + L-Glutamine <=> Anthranilate + Pyruvate + L-Glutamate (R00986, EC 4.1.3.27). Catalysed by anthranilate synthase component I: J9260_03535; anthranilate synthase component II: J9260_03530.
(2) Anthranilate <=> N-(5-Phospho-D-ribosyl)anthranilate. N-(5-Phospho-D-ribosyl)anthranilate + Diphosphate <=> Anthranilate + 5-Phospho-alpha-D-ribose 1-diphosphate (R01073, EC 2.4.2.18). Catalysed by anthranilate phosphoribosyltransferase: trpD (J9260_09005).
(3) N-(5-Phospho-D-ribosyl)anthranilate <=> 1-(2-Carboxyphenylamino)-1-deoxy-D-ribulose 5-phosphate (R03509, EC 5.3.1.24). Catalysed by phosphoribosylanthranilate isomerase: J9260_13030.
(4) 1-(2-Carboxyphenylamino)-1-deoxy-D-ribulose 5-phosphate <=> Indoleglycerol phosphate. 1-(2-Carboxyphenylamino)-1-deoxy-D-ribulose 5-phosphate <=> Indoleglycerol phosphate + CO2 + H2O (R03508, EC 4.1.1.48). Catalysed by indole-3-glycerol phosphate synthase: trpC (J9260_09010).
(5) Indoleglycerol phosphate <=> L-Tryptophan. L-Serine + Indoleglycerol phosphate <=> L-Tryptophan + D-Glyceraldehyde 3-phosphate + H2O (R02722, EC 4.2.1.20). Catalysed by tryptophan synthase alpha chain: trpA (J9260_13000); tryptophan synthase beta chain: trpB (J9260_13005); tryptophan synthase beta chain: J9260_11365.

[Threonine biosynthesis, aspartate => homoserine => threonine (module M00018, complete in this genome)]
(1) L-Aspartate <=> 4-Phospho-L-aspartate. ATP + L-Aspartate <=> ADP + 4-Phospho-L-aspartate (R00480, EC 2.7.2.4). Catalysed by aspartate kinase: J9260_10785.
(2) 4-Phospho-L-aspartate <=> L-Aspartate 4-semialdehyde. L-Aspartate 4-semialdehyde + Orthophosphate + NADP+ <=> 4-Phospho-L-aspartate + NADPH + H+ (R02291, EC 1.2.1.11). Catalysed by aspartate-semialdehyde dehydrogenase: J9260_11970, asd (J9260_13115).
(3) L-Aspartate 4-semialdehyde <=> L-Homoserine. L-Homoserine + NAD+ <=> L-Aspartate 4-semialdehyde + NADH + H+ (R01773, EC 1.1.1.3). Catalysed by homoserine dehydrogenase: J9260_05115. Alternatively: L-Homoserine + NADP+ <=> L-Aspartate 4-semialdehyde + NADPH + H+ (R01775, EC 1.1.1.3). Catalysed by homoserine dehydrogenase: J9260_05115.
(4) L-Homoserine <=> O-Phospho-L-homoserine. ATP + L-Homoserine <=> ADP + O-Phospho-L-homoserine (R01771, EC 2.7.1.39). Catalysed by homoserine kinase type II: J9260_15285.
(5) O-Phospho-L-homoserine <=> L-Threonine. O-Phospho-L-homoserine + H2O <=> L-Threonine + Orthophosphate (R01466, EC 4.2.3.1). Catalysed by threonine synthase: J9260_05120.

[Leucine biosynthesis, 2-oxoisovalerate => 2-oxoisocaproate (module M00432, complete in this genome)]
(1) 3-Methyl-2-oxobutanoic acid + Acetyl-CoA <=> alpha-Isopropylmalate. alpha-Isopropylmalate + CoA <=> Acetyl-CoA + 3-Methyl-2-oxobutanoic acid + H2O (R01213, EC 2.3.3.13). Catalysed by 2-isopropylmalate synthase: J9260_06770.
(2) alpha-Isopropylmalate <=> (2R,3S)-3-Isopropylmalate. alpha-Isopropylmalate <=> 2-Isopropylmaleate + H2O (R03968, EC 4.2.1.33). Catalysed by 3-isopropylmalate/(R)-2-methylmalate dehydratase large subunit: leuC (J9260_11985); 3-isopropylmalate/(R)-2-methylmalate dehydratase small subunit: leuD (J9260_11980). Then: (2R,3S)-3-Isopropylmalate <=> 2-Isopropylmaleate + H2O (R04001, EC 4.2.1.33). Catalysed by 3-isopropylmalate/(R)-2-methylmalate dehydratase large subunit: leuC; 3-isopropylmalate/(R)-2-methylmalate dehydratase small subunit: leuD.
(3) (2R,3S)-3-Isopropylmalate => 4-Methyl-2-oxopentanoate. (2R,3S)-3-Isopropylmalate + NAD+ <=> (2S)-2-Isopropyl-3-oxosuccinate + NADH + H+ (R04426, EC 1.1.1.85). Catalysed by 3-isopropylmalate dehydrogenase: leuB (J9260_11975). Then: 4-Methyl-2-oxopentanoate + CO2 <=> (2S)-2-Isopropyl-3-oxosuccinate (R01652). Non-enzymatic.

[dTDP-L-Rha biosynthesis, Glc-1P => dTDP-L-Rha (module M00793, complete in this genome)]
(1) D-Glucose 1-phosphate <=> dTDP-glucose. dTTP + D-Glucose 1-phosphate <=> Diphosphate + dTDP-glucose (R02328, EC 2.7.7.24). Catalysed by glucose-1-phosphate thymidylyltransferase: rfbA (J9260_12570).
(2) dTDP-glucose <=> dTDP-4-oxo-6-deoxy-D-glucose. dTDP-glucose <=> dTDP-4-oxo-6-deoxy-D-glucose + H2O (R06513, EC 4.2.1.46). Catalysed by dTDP-glucose 4,6-dehydratase: rfbB (J9260_12585).
(3) dTDP-4-oxo-6-deoxy-D-glucose <=> dTDP-4-dehydro-beta-L-rhamnose (R06514, EC 5.1.3.13). Catalysed by dTDP-4-dehydrorhamnose 3,5-epimerase: rfbC (J9260_12575).
(4) dTDP-4-dehydro-beta-L-rhamnose <=> dTDP-L-rhamnose. dTDP-L-rhamnose + NADP+ <=> dTDP-4-dehydro-beta-L-rhamnose + NADPH + H+ (R02777, EC 1.1.1.133). Catalysed by dTDP-4-dehydrorhamnose reductase: rfbD (J9260_12580).

[C5 isoprenoid biosynthesis, non-mevalonate pathway (module M00096, partly present)]
(1) D-Glyceraldehyde 3-phosphate + Pyruvate <=> 1-Deoxy-D-xylulose 5-phosphate. Pyruvate + D-Glyceraldehyde 3-phosphate <=> 1-Deoxy-D-xylulose 5-phosphate + CO2 (R05636, EC 2.2.1.7). Catalysed by 1-deoxy-D-xylulose-5-phosphate synthase: dxs (J9260_13515).
(2) 1-Deoxy-D-xylulose 5-phosphate <=> 2-C-Methyl-D-erythritol 4-phosphate. 2-C-Methyl-D-erythritol 4-phosphate + NADP+ <=> 1-Deoxy-D-xylulose 5-phosphate + NADPH + H+ (R05688, EC 1.1.1.267). Catalysed by 1-deoxy-D-xylulose-5-phosphate reductoisomerase: J9260_09480.
(3) 2-C-Methyl-D-erythritol 4-phosphate <=> 4-(Cytidine 5'-diphospho)-2-C-methyl-D-erythritol. 2-C-Methyl-D-erythritol 4-phosphate + CTP <=> 4-(Cytidine 5'-diphospho)-2-C-methyl-D-erythritol + Diphosphate (R05633, EC 2.7.7.60). Catalysed by 2-C-methyl-D-erythritol 4-phosphate cytidylyltransferase: ispD (J9260_05320).
(4) 4-(Cytidine 5'-diphospho)-2-C-methyl-D-erythritol <=> 2-Phospho-4-(cytidine 5'-diphospho)-2-C-methyl-D-erythritol. 4-(Cytidine 5'-diphospho)-2-C-methyl-D-erythritol + ATP <=> 2-Phospho-4-(cytidine 5'-diphospho)-2-C-methyl-D-erythritol + ADP (R05634, EC 2.7.1.148). Catalysed by 4-diphosphocytidyl-2-C-methyl-D-erythritol kinase: ispE (J9260_10460).
(5) 2-Phospho-4-(cytidine 5'-diphospho)-2-C-methyl-D-erythritol <=> 2-C-Methyl-D-erythritol 2,4-cyclodiphosphate. 2-Phospho-4-(cytidine 5'-diphospho)-2-C-methyl-D-erythritol <=> 2-C-Methyl-D-erythritol 2,4-cyclodiphosphate + CMP (R05637, EC 4.6.1.12). Catalysed by 2-C-methyl-D-erythritol 2,4-cyclodiphosphate synthase: ispF (J9260_05340).
(6) 2-C-Methyl-D-erythritol 2,4-cyclodiphosphate <=> 1-Hydroxy-2-methyl-2-butenyl 4-diphosphate. 2-C-Methyl-D-erythritol 2,4-cyclodiphosphate + 2 Reduced ferredoxin <=> 1-Hydroxy-2-methyl-2-butenyl 4-diphosphate + H2O + 2 Oxidized ferredoxin (R08689, EC 1.17.7.1). Catalysed by (E)-4-hydroxy-3-methylbut-2-enyl-diphosphate synthase: ispG (J9260_11510). Alternatively: 1-Hydroxy-2-methyl-2-butenyl 4-diphosphate + H2O + Oxidized flavodoxin <=> 2-C-Methyl-D-erythritol 2,4-cyclodiphosphate + Reduced flavodoxin (R10859, EC 1.17.7.3). Catalysed by (E)-4-hydroxy-3-methylbut-2-enyl-diphosphate synthase: ispG.
(7) 1-Hydroxy-2-methyl-2-butenyl 4-diphosphate <=> Isopentenyl diphosphate. 1-Hydroxy-2-methyl-2-butenyl 4-diphosphate + 2 Reduced ferredoxin + 2 H+ <=> Isopentenyl diphosphate + 2 Oxidized ferredoxin + H2O (R05884, EC 1.17.7.4). Catalysed by 4-hydroxy-3-methylbut-2-en-1-yl diphosphate reductase: ispH (J9260_17075).
(8) Isopentenyl diphosphate <=> Dimethylallyl diphosphate. Reaction R01123.

[Ubiquinone biosynthesis, O2-independent, prokaryotes, chorismate (+ polyprenyl-PP) => ubiquinol (module M00989, partly present)]
(1) Chorismate <=> 4-Hydroxybenzoate. Reaction R01302 (J9260_13960), as in step 1 of module M00117.
(2) 4-Hydroxybenzoate + all-trans-Polyprenyl diphosphate <=> 4-Hydroxy-3-polyprenylbenzoate. Reaction R05000 (ubiA), as in step 2 of module M00117.
(3) 4-Hydroxy-3-polyprenylbenzoate <=> 2-Polyprenylphenol. Reaction R04985 (ubiD, J9260_02610), as in step 3 of module M00117.
(4) 2-Polyprenylphenol <=> 2-Polyprenyl-6-hydroxyphenol. 2-Polyprenylphenol + Prephenate + Acceptor <=> 2-Polyprenyl-6-hydroxyphenol + Phenylpyruvate + CO2 + Reduced acceptor (R13439, EC 1.97.1.15). Catalysed by 2-(all-trans-polyprenyl)phenol 6-hydroxylase (prephenate) UbiU: J9260_06290; 2-(all-trans-polyprenyl)phenol 6-hydroxylase (prephenate) UbiV: J9260_06295.
(5) 2-Polyprenyl-6-hydroxyphenol <=> 2-Polyprenyl-6-methoxyphenol. Reaction R08769 (ubiG, J9260_17520), as in step 5 of module M00117.
(6) 2-Polyprenyl-6-methoxyphenol <=> 2-Methoxy-6-all-trans-polyprenyl-1,4-benzoquinol. 2-Polyprenyl-6-methoxyphenol + Prephenate + Acceptor <=> 2-Methoxy-6-all-trans-polyprenyl-1,4-benzoquinol + Phenylpyruvate + CO2 + Reduced acceptor (R13440, EC 1.97.1.15). Catalysed by 2-(all-trans-polyprenyl)phenol 6-hydroxylase (prephenate) UbiU: J9260_06290; 2-(all-trans-polyprenyl)phenol 6-hydroxylase (prephenate) UbiV: J9260_06295.
(7) 2-Methoxy-6-all-trans-polyprenyl-1,4-benzoquinol <=> 5-Methoxy-2-methyl-3-(all-trans-polyprenyl)benzene-1,4-diol. Reaction R09737 (ubiE), as in step 7 of module M00117.
(8) 5-Methoxy-2-methyl-3-(all-trans-polyprenyl)benzene-1,4-diol <=> 3-Demethylubiquinol. 5-Methoxy-2-methyl-3-(all-trans-polyprenyl)benzene-1,4-diol + Prephenate + Acceptor <=> 3-Demethylubiquinol + Phenylpyruvate + CO2 + Reduced acceptor (R13441, EC 1.97.1.15). Catalysed by 2-(all-trans-polyprenyl)phenol 6-hydroxylase (prephenate) UbiU: J9260_06290; 2-(all-trans-polyprenyl)phenol 6-hydroxylase (prephenate) UbiV: J9260_06295.
(9) 3-Demethylubiquinol <=> Ubiquinol. Reaction R12657 (ubiG, J9260_17520), as in step 9 of module M00117.

[Lysine biosynthesis, DAP aminotransferase pathway, aspartate => lysine (module M00527, partly present)]
(1) L-Aspartate <=> 4-Phospho-L-aspartate. Reaction R00480 (J9260_10785), as in step 1 of module M00018.
(2) 4-Phospho-L-aspartate <=> L-Aspartate 4-semialdehyde. Reaction R02291 (J9260_11970, asd), as in step 2 of module M00018.
(3) L-Aspartate 4-semialdehyde <=> (2S,4S)-4-Hydroxy-2,3,4,5-tetrahydrodipicolinate. L-Aspartate 4-semialdehyde + Pyruvate <=> (2S,4S)-4-Hydroxy-2,3,4,5-tetrahydrodipicolinate + H2O (R10147, EC 4.3.3.7). Catalysed by 4-hydroxy-tetrahydrodipicolinate synthase: J9260_17855.
(4) (2S,4S)-4-Hydroxy-2,3,4,5-tetrahydrodipicolinate <=> 2,3,4,5-Tetrahydrodipicolinate. 2,3,4,5-Tetrahydrodipicolinate + NAD+ + H2O <=> (2S,4S)-4-Hydroxy-2,3,4,5-tetrahydrodipicolinate + NADH + H+ (R04198, EC 1.17.1.8). Catalysed by 4-hydroxy-tetrahydrodipicolinate reductase: dapB (J9260_04870). Alternatively: 2,3,4,5-Tetrahydrodipicolinate + NADP+ + H2O <=> (2S,4S)-4-Hydroxy-2,3,4,5-tetrahydrodipicolinate + NADPH + H+ (R04199, EC 1.17.1.8). Catalysed by 4-hydroxy-tetrahydrodipicolinate reductase: dapB.
(5) 2,3,4,5-Tetrahydrodipicolinate <=> LL-2,6-Diaminoheptanedioate. Reaction R07613.
(6) LL-2,6-Diaminoheptanedioate <=> meso-2,6-Diaminoheptanedioate (R02735, EC 5.1.1.7). Catalysed by diaminopimelate epimerase: dapF (J9260_16900).
(7) meso-2,6-Diaminoheptanedioate <=> L-Lysine. meso-2,6-Diaminoheptanedioate <=> L-Lysine + CO2 (R00451, EC 4.1.1.20). Catalysed by diaminopimelate decarboxylase: lysA (J9260_01940).

[Photorespiration (module M00532, partly present)]
(1) D-Ribulose 1,5-bisphosphate <=> 2-Phosphoglycolate + 3-Phospho-D-glycerate. D-Ribulose 1,5-bisphosphate + Oxygen <=> 3-Phospho-D-glycerate + 2-Phosphoglycolate (R03140, EC 4.1.1.39). Catalysed by ribulose-bisphosphate carboxylase large chain: J9260_01355, J9260_08555, J9260_08690; ribulose-bisphosphate carboxylase small chain: J9260_01360, J9260_08550.
(2) 2-Phosphoglycolate <=> Glycolate. 2-Phosphoglycolate + H2O <=> Glycolate + Orthophosphate (R01334, EC 3.1.3.18). Catalysed by phosphoglycolate phosphatase: J9260_03540, J9260_10820.
(3) Glycolate + Oxygen <=> Glyoxylate + Hydrogen peroxide (R00475, EC 1.1.3.15). Catalysed by glycolate dehydrogenase FAD-linked subunit: J9260_07200; glycolate dehydrogenase FAD-binding subunit: glcE (J9260_07195); glycolate dehydrogenase iron-sulfur subunit: glcF (J9260_07190).
(4) Hydrogen peroxide <=> Oxygen. Reaction R00009.
(5) From the product of step 3: Glyoxylate + L-Glutamate <=> 2-Oxoglutarate + Glycine. Glycine + 2-Oxoglutarate <=> Glyoxylate + L-Glutamate (R00372, EC 2.6.1.44). Catalysed by alanine-glyoxylate transaminase / serine-glyoxylate transaminase / serine-pyruvate transaminase: J9260_01990, J9260_04670.
* Alternative to step 5: Glyoxylate => Glycine. L-Alanine + Glyoxylate <=> Pyruvate + Glycine (R00369, EC 2.6.1.44). Catalysed by alanine-glyoxylate transaminase / serine-glyoxylate transaminase / serine-pyruvate transaminase: J9260_01990, J9260_04670.
(6) Glycine <=> L-Serine. 5,10-Methylenetetrahydrofolate + Glycine + H2O <=> Tetrahydrofolate + L-Serine (R00945, EC 2.1.2.1). Catalysed by glycine hydroxymethyltransferase: J9260_08635.
(7) L-Serine + Glyoxylate <=> Hydroxypyruvate + Glycine (R00588, EC 2.6.1.45). Catalysed by alanine-glyoxylate transaminase / serine-glyoxylate transaminase / serine-pyruvate transaminase: J9260_01990, J9260_04670.
(8) Hydroxypyruvate <=> D-Glycerate. Reaction R01388 or R01392.
(9) D-Glycerate <=> 3-Phospho-D-glycerate. Reaction R01514.
(10) From the product of step 7: Glycine <=> Ammonia. Glycine + Tetrahydrofolate + NAD+ <=> 5,10-Methylenetetrahydrofolate + Ammonia + CO2 + NADH + H+ (R01221, EC 1.4.1.27). Catalysed by glycine cleavage system P protein (glycine dehydrogenase): gcvP (J9260_08765); dihydrolipoyl dehydrogenase: lpdA (J9260_03885), lpdA (J9260_04470); glycine cleavage system T protein (aminomethyltransferase): gcvT (J9260_08775); glycine cleavage system H protein: gcvH (J9260_08770).

[Glyoxylate cycle (module M00012, partly present)]
(1) Acetyl-CoA + Oxaloacetate <=> Citrate. Citrate + CoA <=> Acetyl-CoA + H2O + Oxaloacetate (R00351, EC 2.3.3.1, 2.3.3.5). Catalysed by citrate synthase: J9260_03900; 2-methylcitrate synthase: prpC (J9260_06825).
(2) Citrate <=> cis-Aconitate. Citrate <=> cis-Aconitate + H2O (R01325, EC 4.2.1.3). Catalysed by aconitate hydratase 2 / 2-methylisocitrate dehydratase: acnB (J9260_03905).
(3) cis-Aconitate <=> Isocitrate. Isocitrate <=> cis-Aconitate + H2O (R01900, EC 4.2.1.3). Catalysed by aconitate hydratase 2 / 2-methylisocitrate dehydratase: acnB.
(4) Isocitrate <=> Glyoxylate. Isocitrate <=> Succinate + Glyoxylate (R00479, EC 4.1.3.1). Catalysed by isocitrate/methylisocitrate lyase: aceA (J9260_12410).
(5) Acetyl-CoA + Glyoxylate <=> (S)-Malate. (S)-Malate + CoA <=> Acetyl-CoA + H2O + Glyoxylate (R00472, EC 2.3.3.9). Catalysed by malate synthase: J9260_14400.
(6) (S)-Malate <=> Oxaloacetate. Reaction R00342.

[Ornithine-ammonia cycle (module M00978, partly present)]
(1) Ammonia <=> L-Glutamine. ATP + L-Glutamate + Ammonia <=> ADP + Orthophosphate + L-Glutamine (R00253, EC 6.3.1.2). Catalysed by glutamine synthetase: J9260_15295, glnA (J9260_15300).
(2) L-Glutamine <=> Carbamoyl phosphate. 2 ATP + L-Glutamine + HCO3- + H2O <=> 2 ADP + Orthophosphate + L-Glutamate + Carbamoyl phosphate (R00575, EC 6.3.5.5). Catalysed by carbamoyl-phosphate synthase large subunit: carB (J9260_06845); carbamoyl-phosphate synthase small subunit: carA (J9260_06840).
(3) Carbamoyl phosphate <=> L-Citrulline. Carbamoyl phosphate + L-Ornithine <=> Orthophosphate + L-Citrulline (R01398, EC 2.1.3.3). Catalysed by ornithine carbamoyltransferase: argF (J9260_02060).
(4) L-Citrulline <=> N-(L-Arginino)succinate. ATP + L-Citrulline + L-Aspartate <=> AMP + Diphosphate + N-(L-Arginino)succinate (R01954, EC 6.3.4.5). Catalysed by argininosuccinate synthase: J9260_06900.
(5) N-(L-Arginino)succinate <=> L-Arginine. N-(L-Arginino)succinate <=> Fumarate + L-Arginine (R01086, EC 4.3.2.1). Catalysed by argininosuccinate lyase: argH (J9260_01700).
(6) L-Arginine <=> CO2 + Ammonia. Reaction R13308.

[Pantothenate biosynthesis, valine/L-aspartate => pantothenate (module M00119, partly present)]
(1) L-Valine <=> 3-Methyl-2-oxobutanoic acid. Reaction R01214 (ilvE, J9260_01620), as in step 5 of module M00019.
(2) 3-Methyl-2-oxobutanoic acid <=> 2-Dehydropantoate. 5,10-Methylenetetrahydrofolate + 3-Methyl-2-oxobutanoic acid + H2O <=> Tetrahydrofolate + 2-Dehydropantoate (R01226, EC 2.1.2.11). Catalysed by 3-methyl-2-oxobutanoate hydroxymethyltransferase: panB (J9260_10925).
(3) 2-Dehydropantoate <=> (R)-Pantoate. Reaction R02472.
(4) New starting compound: L-Aspartate <=> beta-Alanine. L-Aspartate <=> beta-Alanine + CO2 (R00489, EC 4.1.1.11). Catalysed by aspartate 1-decarboxylase: J9260_10915.
(5) (R)-Pantoate + beta-Alanine <=> Pantothenate. ATP + (R)-Pantoate + beta-Alanine <=> AMP + Diphosphate + Pantothenate (R02473, EC 6.3.2.1). Catalysed by pantoate--beta-alanine ligase: J9260_10920.

[C10-C20 isoprenoid biosynthesis, bacteria (module M00364, partly present)]
(1) Dimethylallyl diphosphate + Isopentenyl diphosphate <=> Geranyl diphosphate. Dimethylallyl diphosphate + Isopentenyl diphosphate <=> Diphosphate + Geranyl diphosphate (R01658, EC 2.5.1.1). Catalysed by geranylgeranyl diphosphate synthase, type II: J9260_13520.
(2) Geranyl diphosphate + Isopentenyl diphosphate <=> trans,trans-Farnesyl diphosphate. Geranyl diphosphate + Isopentenyl diphosphate <=> Diphosphate + trans,trans-Farnesyl diphosphate (R02003, EC 2.5.1.10). Catalysed by geranylgeranyl diphosphate synthase, type II: J9260_13520.
(3) trans,trans-Farnesyl diphosphate + Isopentenyl diphosphate <=> Geranylgeranyl diphosphate. trans,trans-Farnesyl diphosphate + Isopentenyl diphosphate <=> Diphosphate + Geranylgeranyl diphosphate (R02061, EC 2.5.1.29). Catalysed by geranylgeranyl diphosphate synthase, type II: J9260_13520.

[Further reactions]
* Delta7-Avenasterol <=> 5-Dehydroavenasterol. Delta7-Avenasterol + 2 Ferrocytochrome b5 + Oxygen + 2 H+ <=> 5-Dehydroavenasterol + 2 Ferricytochrome b5 + 2 H2O (R07486, EC 1.14.19.20). Catalysed by Delta7-sterol 5-desaturase: J9260_16825.
* Episterol <=> 5-Dehydroepisterol. Episterol + 2 Ferrocytochrome b5 + Oxygen + 2 H+ <=> 5-Dehydroepisterol + 2 Ferricytochrome b5 + 2 H2O (R07491, EC 1.14.19.20). Catalysed by Delta7-sterol 5-desaturase: J9260_16825.
* Acetyl-CoA <=> Acetoacetyl-CoA. 2 Acetyl-CoA <=> CoA + Acetoacetyl-CoA (R00238, EC 2.3.1.9). Catalysed by acetyl-CoA C-acetyltransferase: J9260_11010.
* trans-Anhydromevalonate 5-phosphate <=> Isopentenyl phosphate. trans-Anhydromevalonate 5-phosphate <=> Isopentenyl phosphate + CO2 (R12895, EC 4.1.1.126). Catalysed by flavin prenyltransferase: J9260_02610.
* 1,4-Dihydroxy-2-naphthoate + all-trans-Polyprenyl diphosphate <=> Demethylmenaquinol. all-trans-Polyprenyl diphosphate + 1,4-Dihydroxy-2-naphthoate <=> Demethylmenaquinol + Diphosphate + CO2 (R10757, EC 2.5.1.74). Catalysed by 1,4-dihydroxy-2-naphthoate polyprenyltransferase: J9260_16880.
* Demethylmenaquinol <=> Menaquinol. Demethylmenaquinol + S-Adenosyl-L-methionine <=> Menaquinol + S-Adenosyl-L-homocysteine (R09736, EC 2.1.1.163). Catalysed by demethylmenaquinone methyltransferase / 2-methoxy-6-polyprenyl-1,4-benzoquinol methylase: ubiE.
* D-Mannose 6-phosphate <=> D-Mannose 1-phosphate (R01818, EC 5.4.2.8). Catalysed by phosphomannomutase: J9260_12815.
* D-Mannose 1-phosphate <=> GDP-mannose. GTP + D-Mannose 1-phosphate <=> Diphosphate + GDP-mannose (R00885, EC 2.7.7.13). Catalysed by mannose-1-phosphate guanylyltransferase: J9260_02240; mannose-1-phosphate guanylyltransferase: J9260_12810.
